Path2Models BMID000000140779: Xylene degradation
Organism: Shewanella halifaxensis (strain HAW-EB4)
6 reactions and 13 genes.
The model assigns no subsystems; reactions are grouped by the KEGG pathway of their KEGG reaction, so a group may be only a fragment of its pathway. Arrows are two-way because the pipeline did not curate directions.

1. acetaldehyde:NAD+ oxidoreductase (CoA-acetylating) (MNXR353_i), EC 1.2.1.10
   H(+) + NADH(2-) + acetyl-CoA(4-) <=> CoA + acetaldehyde + NAD(+)  (intracellular)
   Genes: Shal_2089 or Shal_2250 or MetaCyc_GH1X_332_MONOMER or MetaCyc_GH1X_1003_MONOMER or MetaCyc_GH1X_2174_MONOMER or MetaCyc_GH1X_2177_MONOMER or MetaCyc_GH1X_2653_MONOMER or MetaCyc_GH1X_3549_MONOMER or MetaCyc_GH1X_3997_MONOMER

2. 4-hydroxy-2-oxopentanoate pyruvate-lyase (acetaldehyde-forming) (MNXR2997_i), EC 4.1.3.39
   pyruvate + acetaldehyde <=> 4-hydroxy-2-oxopentanoate  (intracellular)
   Genes: Shal_2088 or MetaCyc_GH1X_2173_MONOMER

3. R02601 (MNXR3976_i), EC 4.2.1.-, 4.2.1.80
   H2O + 2-Hydroxy-2,4-pentadienoate <=> 4-hydroxy-2-oxopentanoate  (intracellular)
   Genes: MetaCyc_GH1X_2175_MONOMER

4. R05298 (MNXR2998_i), EC 4.1.3.-, 4.1.3.39
   pyruvate + propanal <=> 4-hydroxy-2-oxohexanoate  (intracellular)
   Genes: Shal_2088 or MetaCyc_GH1X_2173_MONOMER

5. R05297 (MNXR55808_i), EC 4.2.1.132, 4.2.1.80
   2-Hydroxy-cis-hex-2,4-dienoate + H2O <=> 4-hydroxy-2-oxohexanoate  (intracellular)
   Genes: MetaCyc_GH1X_2175_MONOMER

6. 2-Oxo-5-methyl-cis-muconate carboxy-lyase (MNXR54922_i), EC 4.1.1.77
   H(+) + 5-methyl-2-oxo-3-hexene-1,6-dioate <=> CO(2) + 2-Hydroxy-cis-hex-2,4-dienoate  (intracellular)
   Genes: Shal_2090